Lu2019 - Genome scale metabolic model for Saccharomyces cerevisiae - yeastGEM8.5.0 (BioModels BIOMD0000001063): Styrene degradation
Organism: Saccharomyces cerevisiae
6 reactions and 3 genes.
The model assigns no subsystems; reactions are grouped by the KEGG pathway of their KEGG reaction, so a group may be only a fragment of its pathway.

1. aldehyde dehydrogenase (phenylacetaldehyde, NAD) (r_0185), EC 1.2.1.3
   H2O + NAD + phenylacetaldehyde => 2 H+ + NADH + phenylacetic acid  (cytoplasm)
   Genes: ALD3 or ALD2
   Evidence: PMID 8801420

2. 2-phenylacetamide amidohydrolase (r_4227), EC 3.5.1.4
   H2O + 2-Phenylacetamide <=> ammonium + phenylacetic acid  (cytoplasm)
   Genes: AMD2
   Note: added after new annotation (PR #142)

3. Probable amidase (EC 3.5.1.4) (r_4230)
   ammonium + Acrylic acid <=> H2O + Acrylamide  (cytoplasm)
   Genes: AMD2
   Note: added after new annotation (PR #142)

4. Homogentisate:oxygen 1,2-oxidoreductase (decyclizing) (r_4486), EC 1.13.11.5
   oxygen + homogentisate => H+ + 4-maleylacetoacetate  (cytoplasm)
   Note: added after the Biolog update (PR #149); rhea:15449;L-tyrosine_N Source

5. 4-Maleylacetoacetate cis-trans-isomerase (r_4487), EC 5.2.1.2
   4-maleylacetoacetate => 4-fumarylacetoacetate  (cytoplasm)
   Note: added after the Biolog update (PR #149); rhea:14817;L-tyrosine_N Source

6. 4-fumarylacetoacetate fumarylhydrolase (r_4488), EC 3.7.1.2
   H2O + 4-fumarylacetoacetate => fumarate + H+ + acetoacetate  (cytoplasm)
   Note: added after the Biolog update (PR #149); rhea:10244;L-tyrosine_N Source